Organism: Saccharomyces cerevisiae
Category: Metabolic

Summary:
The biosynthesis of cardiolipin (CL) begins in the endoplasmic reticulum. Glycerone phosphate interacts with an NADPH resulting in the release of NADP and glycerol 3-phosphate. Glycerol 3-phosphate reacts with glycerol-3-phosphate O-acyltransferase resulting in the release of 1-acyl-sn-glycerol 3-phosphate (lysophosphatidic acid or LysoPA). The resulting compound reacts with an acyl-CoA via lysophosphatidate acyltransferase, resulting in the release of a phosphatidic acid (PA or 1,2-diacyl-sn-glycerol 3-phosphate). Phosphatidic acid is transported to the mitochondrial outer membrane. Once in, it gets transported into the mitochondrial inner membrane. The phosphatidic acid reacts with cytidine triphosphate through a phosphatidate cytidyltransferase resulting in the release of a CDP-diacylglycerol (CDP-DG). The resulting compound reacts with a glycerol 3-phosphate through a CDP-diacylglycerol-glycerol-3-phosphate 3-phosphatidyltransferase resulting in the release of cytidine monophosphate and phosphatidylglycerophosphate (PGP). PGP reacts with phosphatidylglycerophosphatase GEP4 resulting in the release of phosphatidylglycerol (PG). PG reacts with a CDP-DG through a cardiolipin synthase resulting in the release of CL and cytidine monophosphate. Cardiolipin remodelling begins with the removal of an acyl chain to form 1-monolysocardiolipin (1-MLCL) via the lipase Cld1p. This is followed by the enzyme Taz1p transferring an acyl chain from a phospholipid (e.g. phosphatidylcholine) to reform cardiolipin.

Proteins:
Glycerol-3-phosphate O-acyltransferase 2 (GPT2, P36148); Glycerol-3-phosphate O-acyltransferase 1 (SCT1, P32784); acyl-CoA:lyso-phospholipid acyltransferase (ALE1, Q08548); Probable 1-acyl-sn-glycerol-3-phosphate acyltransferase (SLC1, P33333); Lipase 4 (TGL4, P36165); Lysophosphatidic acid:oleoyl-CoA acyltransferase 1 (LOA1, Q06508); Lipase 5 (TGL5, Q12043); CDP-diacylglycerol--glycerol-3-phosphate 3-phosphatidyltransferase (PGS1, P25578); Phosphatidate cytidylyltransferase, mitochondrial (TAM41, P53230); Phosphatidylglycerophosphatase GEP4, mitochondrial (GEP4, P38812); Protein UPS1, mitochondrial (UPS1, Q05776); Mitochondrial distribution and morphology protein 34 (MDM34, P53083); Phosphatidate cytidylyltransferase (CDS1, P38221); Mitochondrial distribution and morphology protein 35 (MDM35, O60200); Maintenance of mitochondrial morphology protein 1 (MMM1, P41800); Mitochondrial distribution and morphology protein 10 (MDM10, P18409); Mitochondrial distribution and morphology protein 12 (MDM12, Q92328); Cardiolipin synthase (CMP-forming) (CRD1, Q07560); lipase Cldp1 (CENPK1137D_3078, N1P9W4); transacylase Taz1p (CENPK1137D_1833, N1NWI7)

Metabolites:
(2E)-Hexadecenoyl-CoA; 1-MLCL(0:0/14:0/14:0/18:0); 1-palmitoylglycerol 3-phosphate; 2-MLCL(14:0/14:0/18:0/0:0); CDP-DG(14:0/14:0); CDP-DG(18:0/18:1(11Z)); CL(14:0/14:0/18:0/18:1(11Z)); Coenzyme A; Cytidine monophosphate; Cytidine triphosphate; Glycerol 3-phosphate; Glycerone phosphate; Hydrogen Ion; NADP; NADPH; PA(14:0/14:0); PG(14:0/14:0); PGP(14:0/14:0); Palmityl-CoA; Phosphate; Pyrophosphate; Water

Reactions and transport:
1. Hydrogen Ion + Glycerone phosphate + NADPH => NADP + Glycerol 3-phosphate
2. (2E)-Hexadecenoyl-CoA + Glycerol 3-phosphate => Coenzyme A + 1-palmitoylglycerol 3-phosphate; enzyme: Glycerol-3-phosphate O-acyltransferase (GPT2, SCT1)
3. Palmityl-CoA + 1-palmitoylglycerol 3-phosphate => Coenzyme A + PA(14:0/14:0); enzyme: oleoyl-CoA: lysophosphatidate acyltransferase (LOA1, ALE1, TGL4, SLC1, TGL5)
4. Transport: PA(14:0/14:0) [Mitochondrial Outer Membrane] => PA(14:0/14:0) [Inner Membrane]; transporter: Ups1/Mdm35p heterodimer (UPS1, MDM35)
5. Transport: PA(14:0/14:0) [Endoplasmic Reticulum] => PA(14:0/14:0) [Mitochondrial Outer Membrane]; transporter: ERMES COMPLEX (MMM1, MDM12, MDM10, MDM34)
6. PA(14:0/14:0) + Cytidine triphosphate + Hydrogen Ion => CDP-DG(14:0/14:0) + Pyrophosphate; enzyme: Phosphatidate cytidylyltransferase (CDS1, TAM41); EC 2.7.7.41
7. CDP-DG(14:0/14:0) + Glycerol 3-phosphate => Cytidine monophosphate + Hydrogen Ion + PGP(14:0/14:0); enzyme: CDP-diacylglycerol--glycerol-3-phosphate 3-phosphatidyltransferase (PGS1); EC 2.7.8.5
8. Water + PGP(14:0/14:0) => PG(14:0/14:0) + Phosphate; enzyme: Phosphatidylglycerophosphatase GEP4, mitochondrial (GEP4); EC 3.1.3.27
9. PG(14:0/14:0) + CDP-DG(18:0/18:1(11Z)) => Cytidine monophosphate + Hydrogen Ion + CL(14:0/14:0/18:0/18:1(11Z)); enzyme: Cardiolipin synthase (CMP-forming) (CRD1); EC 2.7.8.41
10. CL(14:0/14:0/18:0/18:1(11Z)) => CL(14:0/14:0/18:0/18:1(11Z)) (the change is not specified)
11. CL(14:0/14:0/18:0/18:1(11Z)) => 1-MLCL(0:0/14:0/14:0/18:0); enzyme: lipase Cldp1 (CENPK1137D_3078)
12. 1-MLCL(0:0/14:0/14:0/18:0) => 2-MLCL(14:0/14:0/18:0/0:0)
13. 2-MLCL(14:0/14:0/18:0/0:0) => 2-MLCL(14:0/14:0/18:0/0:0) (the change is not specified)
14. 2-MLCL(14:0/14:0/18:0/0:0) => CL(14:0/14:0/18:0/18:1(11Z)); enzyme: transacylase Taz1p (CENPK1137D_1833)

Pathway: Cardiolipin Biosynthesis CL(14:0/14:0/18:0/18:1(11Z)) (SMP0007352, PW008210)